Ubiquinone and other terpenoid-quinone biosynthesis in Azotobacter vinelandii DJ
Subsystem of KBase model GCF_000021045.1, a genome-scale metabolic model of Azotobacter vinelandii DJ. It holds 15 reactions and 16 genes.
The model file names no subsystems; reactions are grouped by the subsystem or pathway that their identifiers have in BiGG, VMH, KEGG or MetaCyc, so a group may be only a fragment of its pathway.

1. L-Tyrosine:2-oxoglutarate aminotransferase (rxn00527_c0), EC 2.6.1.1, 2.6.1.5, 2.6.1.57
   2-Oxoglutarate + L-Tyrosine <=> L-Glutamate + p-hydroxyphenylpyruvate  (cytosol)
   Genes: (AVIN_RS09825 and AVIN_RS16455) or AVIN_RS09225 or (AVIN_RS05880 and AVIN_RS07260)
   KEGG R00734

2. 4-Hydroxyphenylpyruvate:oxygen oxidoreductase (hydroxylating,decarboxylating) (rxn01827_c0), EC 1.13.11.27
   O2 + p-hydroxyphenylpyruvate <=> CO2 + Homogentisate  (cytosol)
   Genes: AVIN_RS15800 and AVIN_RS17355 and AVIN_RS22935
   KEGG R02521

3. chorismate pyruvate-lyase (4-hydroxybenzoate-forming) (rxn00966_c0), EC 4.1.3.40
   Chorismate => Pyruvate + 4-Hydroxybenzoate  (cytosol)
   Genes: AVIN_RS22180
   KEGG R01302

4. solanesyl-diphosphate:4-hydroxybenzoate nonaprenyltransferase (rxn05034_c0), EC 2.5.1.39
   4-Hydroxybenzoate + Solanesyl diphosphate <=> PPi + H+ + Nonaprenyl-4-hydroxybenzoate  (cytosol)
   Genes: AVIN_RS22185
   KEGG R07273

5. all-trans-octaprenyl-diphosphate:4-hydroxybenzoate 3-octaprenyltransferase (rxn03893_c0), EC 2.5.1.-, 2.5.1.39
   4-Hydroxybenzoate + Farnesylfarnesylgeraniol => PPi + H+ + 3-Octaprenyl-4-hydroxybenzoate  (cytosol)
   Genes: AVIN_RS22185
   KEGG R05615

6. 3-octaprenyl-4-hydroxybenzoate carboxy-lyase (rxn03393_c0), EC 4.1.1.-
   H+ + 3-Octaprenyl-4-hydroxybenzoate => CO2 + 2-Octaprenylphenol  (cytosol)
   Genes: AVIN_RS21670 or AVIN_RS03730
   KEGG R04986

7. rxn03394 (rxn03394_c0), EC 1.14.13.-
   NADPH + O2 + H+ + 2-Octaprenylphenol => H2O + NADP + 2-Octaprenyl-6-hydroxyphenol  (cytosol)
   Genes: AVIN_RS20720
   KEGG R04987

8. S-adenosyl-L-methionine:3-(all-trans-octaprenyl)benzene-1,2-diol 2-O-methyltransferase (rxn03395_c0), EC 2.1.1.222
   S-Adenosyl-L-methionine + 2-Octaprenyl-6-hydroxyphenol <=> S-Adenosyl-homocysteine + H+ + 2-Octaprenyl-6-methoxyphenol  (cytosol)
   Genes: AVIN_RS07220
   KEGG R04988

9. 3-demethylubiquinone-9 3-o-methyltransferase (rxn11946_c0), EC 2.1.1.64
   S-Adenosyl-L-methionine + 2-Octaprenyl-3-methyl-5-hydroxy-6-methoxy-1,4-benzoquinone <=> S-Adenosyl-homocysteine + H+ + Ubiquinone-8  (cytosol)
   Genes: AVIN_RS07220
   KEGG R05614

10. Chorismate hydroxymutase (rxn01258_c0), EC 5.4.4.2, 5.4.99.6
   Chorismate <=> Isochorismate  (cytosol)
   Genes: AVIN_RS09730
   KEGG R01717

11. rxn03397_c0, EC 2.1.1.201
   S-Adenosyl-L-methionine + 2-Octaprenyl-6-methoxy-1,4-benzoquinone => S-Adenosyl-homocysteine + H+ + 2-Octaprenyl-3-methyl-6-methoxy-1,4-benzoquinone  (cytosol)
   KEGG R04990

12. 2-Octaprenyl-3-methyl-6-methoxy-1,4-benzoquinone ,NADPH2:oxygen oxidoreductase (rxn04139_c0), EC 1.14.13.-
   NADPH + O2 + H+ + 2-Octaprenyl-3-methyl-6-methoxy-1,4-benzoquinone => H2O + NADP + 2-Octaprenyl-3-methyl-5-hydroxy-6-methoxy-1,4-benzoquinone  (cytosol)
   Genes: AVIN_RS21625
   KEGG R06146

13. (1R,6R)-6-hydroxy-2-succinylcyclohexa-2,4-diene-1-carboxylate hydrolyase (2-succinylbenzoate-forming) (rxn02832_c0), EC 4.2.1.113
   SHCHC => H2O + Succinylbenzoate  (cytosol)
   KEGG R04031

14. O-Succinylbenzoate:CoA ligase (AMP-forming) (rxn02831_c0), EC 6.2.1.26
   ATP + CoA + Succinylbenzoate => PPi + AMP + H+ + Succinylbenzoyl-CoA  (cytosol)
   KEGG R04030

15. O-Succinylbenzoyl-CoA 1,4-dihydroxy-2-naphthoate-lyase (rxn02898_c0), EC 4.1.3.36
   Succinylbenzoyl-CoA => CoA + 1-4-Dihydroxy-2-naphthoate  (cytosol)
   KEGG R04150